allOutput (diCenzo-GC/Rhizobium_review_article): Starch and sucrose metabolism
Organism: an organism or community that the file does not name
4 reactions and 5 genes.
The model file names no subsystems; reactions are grouped by the subsystem or pathway that their identifiers have in BiGG, VMH, KEGG or MetaCyc, so a group may be only a fragment of its pathway.

- UDPglucuronate ⇌ UDPgalacturonate in the cytosol. UDPglucuronate 4-epimerase (EC 5.1.3.6), encoded by smc02640. PROTEIN_ASSOCIATION:LpsL;KEGG_RID:R01385;PROTEIN_CLASS:5.1.3.6;SUPPORT_LEVEL:Experimental;REFERENCES:Keating et al 2002; This study
- H+ + UDPglucuronate ⇌ CO2 + UDP-xylose in the cytosol. UDP-xylose synthase (EC 4.1.1.35), encoded by smb20458. PROTEIN_ASSOCIATION:Uxs;KEGG_RID:R01384;PROTEIN_CLASS:4.1.1.35;SUPPORT_LEVEL:Experimental but incomplete;REFERENCES:Gu et al 2011;Uxs was experimentally shown to have this activity.  However, it was not tested if this I the only enzyme in S. meliloti to have this function.
- ATP + Glucose-1-phosphate ⇌ PPi + ADPglucose in the cytosol. Glucose-1-phosphate adenylyltransferase (EC 2.7.7.27), encoded by smc03923. PROTEIN_ASSOCIATION:GlgC;KEGG_RID:R00948;PROTEIN_CLASS:2.7.7.27;SUPPORT_LEVEL:Predicted;REFERENCES:;Although not characterized experimentally in S. meliloti, it is situated with other glycogen related genes and is therefore likely responsible for this function.
- H2O + Sucrose → D-Glucose + D-Fructose in the cytosol. Sucrose hydrolase (EC 3.2.1.20), encoded by smc03064 or UnknownAB. PROTEIN_ASSOCIATION:(AglA or UnknownAB);KEGG_RID:R00801;PROTEIN_CLASS:3.2.1.48;SUPPORT_LEVEL:Experimental but incomplete;REFERENCES:Willis and Walker 1999;The aglA gene only appeared to be required for sucrose catabolism in the absence of pSymA and pSymB, suggesting a second enzyme encoded by these replicons can complement the mutation of aglA.

Genes: smc02640, smb20458, smc03923, smc03064, UnknownAB